AGORA2 Streptococcus pneumoniae 2071247: Fatty acid synthesis
Organism: Streptococcus pneumoniae 2071247
92 reactions and 3 genes.

1. 10-methyl-undecanoyl-ACPmalonyl-[acyl-carrier-protein] C-acyltransferase (decarboxylating) (3OAS10M11), EC 2.3.1.41
   10-methyl-undecanoyl-ACP + H+ + Malonyl-[acyl-carrier protein] → 12-methyl-3-oxo-tridecanoyl-ACP + acyl carrier protein + CO2  (cytosol)
   Genes: AMCSP15_RS05420 and AMCSP15_RS05395

2. 12-methyl-3-oxo-tridecanoyl-ACPNADP+ oxidoreductase (3OAR12M13), EC 1.1.1.100
   12-methyl-3-oxo-tridecanoyl-ACP + H+ + NADPH ⇌ 12-methyl-3-hydroxy-tridecanoyl-ACP + NADP+  (cytosol)
   Genes: AMCSP15_RS05415

3. 12-methyl-tridecanoyl-ACPmalonyl-[acyl-carrier-protein] C-acyltransferase (decarboxylating) (3OAS12M13), EC 2.3.1.41
   12-methyl-tridecanoyl-ACP + H+ + Malonyl-[acyl-carrier protein] → 14-methyl-3-oxo-pentadecanoyl-ACP + acyl carrier protein + CO2  (cytosol)
   Genes: AMCSP15_RS05395 and AMCSP15_RS05420

4. 14-methyl-3-oxo-pentadecanoyl-ACPNADP+ oxidoreductase (3OAR14M15), EC 1.1.1.100
   14-methyl-3-oxo-pentadecanoyl-ACP + H+ + NADPH ⇌ 14-methyl-3-hydroxy-pentadecanoyl-ACP + NADP+  (cytosol)
   Genes: AMCSP15_RS05415

5. 2-methylpropionyl-ACPmalonyl-[acyl-carrier-protein] C-acyltransferase (decarboxylating) (3OAS2M3), EC 2.3.1.41
   2-methylpropionyl-ACP,isobutyryl-ACP + H+ + Malonyl-[acyl-carrier protein] → 4-methyl-3-oxo-pentanoyl-ACP + acyl carrier protein + CO2  (cytosol)
   Genes: AMCSP15_RS05395 and AMCSP15_RS05420

6. 4-methyl-3-oxo-pentanoyl-ACPNADP+ oxidoreductase (3OAR4M5), EC 1.1.1.100
   4-methyl-3-oxo-pentanoyl-ACP + H+ + NADPH ⇌ 4-methyl-3-hydroxy-pentanoyl-ACP + NADP+  (cytosol)
   Genes: AMCSP15_RS05415

7. 3-methylbutanoyl-ACPmalonyl-[acyl-carrier-protein] C-acyltransferase (decarboxylating) (3OAS3M4), EC 2.3.1.41
   3-methylbutanoyl-ACP,isovaleryl-ACP + H+ + Malonyl-[acyl-carrier protein] → 5-methyl-3-oxo-hexanoyl-ACP + acyl carrier protein + CO2  (cytosol)
   Genes: AMCSP15_RS05420 and AMCSP15_RS05395

8. 5-methyl-3-oxo-hexanoyl-ACPNADP+ oxidoreductase (3OAR5M6), EC 1.1.1.100
   5-methyl-3-oxo-hexanoyl-ACP + H+ + NADPH ⇌ 5-methyl-3-hydroxy-hexanoyl-ACP + NADP+  (cytosol)
   Genes: AMCSP15_RS05415

9. 5-methyl-3-hydroxy-hexanoyl-ACP hydro-lyase (3HAD5M6), EC 4.2.1.59
   5-methyl-3-hydroxy-hexanoyl-ACP → 5-methyl-trans-hex-2-enoyl-ACP + H2O  (cytosol)

10. 5mthex2eACP[c][e]:nad[c]P+ oxidoreductase (A-specific) (EAR5M6), EC 1.3.1.10
   5-methyl-trans-hex-2-enoyl-ACP + H+ + NADPH → 5-methyl-hexanoyl-ACP + NADP+  (cytosol)

11. 5-methyl-hexanoyl-ACPmalonyl-[acyl-carrier-protein] C-acyltransferase (decarboxylating) (3OAS5M6), EC 2.3.1.41
   5-methyl-hexanoyl-ACP + H+ + Malonyl-[acyl-carrier protein] → 7-methyl-3-oxo-octanoyl-ACP + acyl carrier protein + CO2  (cytosol)
   Genes: AMCSP15_RS05420 and AMCSP15_RS05395

12. 7-methyl-3-oxo-octanoyl-ACPNADP+ oxidoreductase (3OAR7M8), EC 1.1.1.100
   7-methyl-3-oxo-octanoyl-ACP + H+ + NADPH ⇌ 7-methyl-3-hydroxy-octanoyl-ACP + NADP+  (cytosol)
   Genes: AMCSP15_RS05415

13. 7-methyl-3-hydroxy-octanoyl-ACP hydro-lyase (3HAD7M8), EC 4.2.1.59
   7-methyl-3-hydroxy-octanoyl-ACP → 7-methyl-trans-oct-2-enoyl-ACP + H2O  (cytosol)

14. 7mtoct2eACP[c][e]:nad[c]P+ oxidoreductase (A-specific) (EAR7M8), EC 1.3.1.10
   7-methyl-trans-oct-2-enoyl-ACP + H+ + NADPH → 7-methyl-octanoyl-ACP + NADP+  (cytosol)

15. 7-methyl-octanoyl-ACPmalonyl-[acyl-carrier-protein] C-acyltransferase (decarboxylating) (3OAS7M8), EC 2.3.1.41
   7-methyl-octanoyl-ACP + H+ + Malonyl-[acyl-carrier protein] → 9-methyl-3-oxo-decanoyl-ACP + acyl carrier protein + CO2  (cytosol)
   Genes: AMCSP15_RS05395 and AMCSP15_RS05420

16. 9-methyl-3-oxo-decanoyl-ACPNADP+ oxidoreductase (3OAR9M10), EC 1.1.1.100
   9-methyl-3-oxo-decanoyl-ACP + H+ + NADPH ⇌ 9-methyl-3-hydroxy-decanoyl-ACP + NADP+  (cytosol)
   Genes: AMCSP15_RS05415

17. 9-methyl-3-hydroxy-decanoyl-ACP hydro-lyase (3HAD9M10), EC 4.2.1.59
   9-methyl-3-hydroxy-decanoyl-ACP → 9-methyl-trans-dec-2-enoyl-ACP + H2O  (cytosol)

18. 9-methyl-trans-dec-2-enoyl-ACPNAD+ oxidoreductase (A-specific) (EAR9M10x), EC 1.3.1.9
   9-methyl-trans-dec-2-enoyl-ACP + H+ + NADH → 9-methyl-decanoyl-ACP + NAD+  (cytosol)

19. 9-methyl-decanoyl-ACPmalonyl-[acyl-carrier-protein] C-acyltransferase (decarboxylating) (3OAS9M10), EC 2.3.1.41
   9-methyl-decanoyl-ACP + H+ + Malonyl-[acyl-carrier protein] → 11-methyl-3-oxo-dodecanoyl-ACP + acyl carrier protein + CO2  (cytosol)
   Genes: AMCSP15_RS05420 and AMCSP15_RS05395

20. 11-methyl-3-oxo-dodecanoyl-ACPNADP+ oxidoreductase (3OAR11M12), EC 1.1.1.100
   11-methyl-3-oxo-dodecanoyl-ACP + H+ + NADPH ⇌ 11-methyl-3-hydroxy-dodecanoyl-ACP + NADP+  (cytosol)
   Genes: AMCSP15_RS05415

21. 11-methyl-3-hydroxy-dodecanoyl-ACP hydro-lyase (3HAD11M12), EC 4.2.1.59
   11-methyl-3-hydroxy-dodecanoyl-ACP → 11-methyl-trans-dodec-2-enoyl-ACP + H2O  (cytosol)

22. 11-methyl-trans-dodec-2-enoyl-ACPNAD+ oxidoreductase (A-specific) (EAR11M12x), EC 1.3.1.9
   11-methyl-trans-dodec-2-enoyl-ACP + H+ + NADH → 11-methyl-dodecanoyl-ACP + NAD+  (cytosol)

23. 11-methyl-dodecanoyl-ACPmalonyl-[acyl-carrier-protein] C-acyltransferase (decarboxylating) (3OAS11M12), EC 2.3.1.41
   11-methyl-dodecanoyl-ACP + H+ + Malonyl-[acyl-carrier protein] → 13-methyl-3-oxo-tetra-decanoyl-ACP + acyl carrier protein + CO2  (cytosol)
   Genes: AMCSP15_RS05420 and AMCSP15_RS05395

24. 13-methyl-3-oxo-tetra-decanoyl-ACPNADP+ oxidoreductase (3OAR13M14), EC 1.1.1.100
   13-methyl-3-oxo-tetra-decanoyl-ACP + H+ + NADPH ⇌ 13-methyl-3-hydroxy-tetra-decanoyl-ACP + NADP+  (cytosol)
   Genes: AMCSP15_RS05415

25. 13-methyl-3-hydroxy-tetra-decanoyl-ACP hydro-lyase (3HAD13M14), EC 4.2.1.59
   13-methyl-3-hydroxy-tetra-decanoyl-ACP → 13-methyl-trans-tetra-dec-2-enoyl-ACP + H2O  (cytosol)

26. 13-methyl-trans-tetra-dec-2-enoyl-ACPNAD+ oxidoreductase (A-specific) (EAR13M14x), EC 1.3.1.9
   13-methyl-trans-tetra-dec-2-enoyl-ACP + H+ + NADH → 13-methyl-tetra-decanoyl-ACP + NAD+  (cytosol)

27. 13-methyl-tetra-decanoyl-ACPmalonyl-[acyl-carrier-protein] C-acyltransferase (decarboxylating) (3OAS13M14), EC 2.3.1.41
   13-methyl-tetra-decanoyl-ACP + H+ + Malonyl-[acyl-carrier protein] → 15-methyl-3-oxo-hexa-decanoyl-ACP + acyl carrier protein + CO2  (cytosol)
   Genes: AMCSP15_RS05395 and AMCSP15_RS05420

28. 15-methyl-3-oxo-hexa-decanoyl-ACPNADP+ oxidoreductase (3OAR15M16), EC 1.1.1.100
   15-methyl-3-oxo-hexa-decanoyl-ACP + H+ + NADPH ⇌ 15-methyl-3-hydroxy-hexa-decanoyl-ACP + NADP+  (cytosol)
   Genes: AMCSP15_RS05415

29. 15-methyl-3-hydroxy-hexa-decanoyl-ACP hydro-lyase (3HAD15M16), EC 4.2.1.59
   15-methyl-3-hydroxy-hexa-decanoyl-ACP → 15-methyl-trans-hexa-dec-2-enoyl-ACP + H2O  (cytosol)

30. 15-methyl-trans-hexa-dec-2-enoyl-ACPNAD+ oxidoreductase (A-specific) (EAR15M16x), EC 1.3.1.9
   15-methyl-trans-hexa-dec-2-enoyl-ACP + H+ + NADH → 15-methyl-hexa-decanoyl-ACP + NAD+  (cytosol)

31. 4-methyl-3-oxo-hexanoyl-ACPmalonyl-[acyl-carrier-protein] C-acyltransferase (decarboxylating) (3OAS4M3O6), EC 2.3.1.41
   2-methylbutanoyl-ACP,2-methylbutyryl-ACP + H+ + Malonyl-[acyl-carrier protein] → 4-methyl-3-oxo-hexanoyl-ACP + acyl carrier protein + CO2  (cytosol)
   Genes: AMCSP15_RS05420 and AMCSP15_RS05395

32. 4-methyl-3-oxo-hexanoyl-ACPNADP+ oxidoreductase (3OAR4M6), EC 1.1.1.100
   4-methyl-3-oxo-hexanoyl-ACP + H+ + NADPH ⇌ 4-methyl-3-hydroxy-hexanoyl-ACP + NADP+  (cytosol)
   Genes: AMCSP15_RS05415

33. 4-methyl-3-hydroxy-hexanoyl-ACP hydro-lyase (3HAD4M6), EC 4.2.1.59
   4-methyl-3-hydroxy-hexanoyl-ACP → 4-methyl-trans-hex-2-enoyl-ACP + H2O  (cytosol)

34. 4mthex2eACP[c][e]:nad[c]P+ oxidoreductase (A-specific) (EAR4M6), EC 1.3.1.10
   4-methyl-trans-hex-2-enoyl-ACP + H+ + NADPH → 4-methyl-hexanoyl-ACP + NADP+  (cytosol)

35. 4-methyl-hexanoyl-ACPmalonyl-[acyl-carrier-protein] C-acyltransferase (decarboxylating) (3OAS4M6), EC 2.3.1.41
   4-methyl-hexanoyl-ACP + H+ + Malonyl-[acyl-carrier protein] → 6-methyl-3-oxo-octanoyl-ACP + acyl carrier protein + CO2  (cytosol)
   Genes: AMCSP15_RS05420 and AMCSP15_RS05395

36. 6-methyl-3-oxo-octanoyl-ACPNADP+ oxidoreductase (3OAR6M8), EC 1.1.1.100
   6-methyl-3-oxo-octanoyl-ACP + H+ + NADPH ⇌ 6-methyl-3-hydroxy-octanoyl-ACP + NADP+  (cytosol)
   Genes: AMCSP15_RS05415

37. 6-methyl-3-hydroxy-octanoyl-ACP hydro-lyase (3HAD6M8), EC 4.2.1.59
   6-methyl-3-hydroxy-octanoyl-ACP → 6-methyl-trans-oct-2-enoyl-ACP + H2O  (cytosol)

38. 6-methyl-trans-oct-2-enoyl-ACPNAD+ oxidoreductase (A-specific) (EAR6M8x), EC 1.3.1.9
   6-methyl-trans-oct-2-enoyl-ACP + H+ + NADH → 6-methyl-octanoyl-ACP + NAD+  (cytosol)

39. 6-methyl-octanoyl-ACPmalonyl-[acyl-carrier-protein] C-acyltransferase (decarboxylating) (3OAS6M8), EC 2.3.1.41
   6-methyl-octanoyl-ACP + H+ + Malonyl-[acyl-carrier protein] → 8-methyl-3-oxo-decanoyl-ACP + acyl carrier protein + CO2  (cytosol)
   Genes: AMCSP15_RS05420 and AMCSP15_RS05395

40. 8-methyl-3-oxo-decanoyl-ACPNADP+ oxidoreductase (3OAR8M10), EC 1.1.1.100
   8-methyl-3-oxo-decanoyl-ACP + H+ + NADPH ⇌ 8-methyl-3-hydroxy-decanoyl-ACP + NADP+  (cytosol)
   Genes: AMCSP15_RS05415

41. 8-methyl-3-hydroxy-decanoyl-ACP hydro-lyase (3HAD8M10), EC 4.2.1.59
   8-methyl-3-hydroxy-decanoyl-ACP → 8-methyl-trans-dec-2-enoyl-ACP + H2O  (cytosol)

42. 8-methyl-trans-dec-2-enoyl-ACPNAD+ oxidoreductase (A-specific) (EAR8M10x), EC 1.3.1.9
   8-methyl-trans-dec-2-enoyl-ACP + H+ + NADH → 8-methyl-decanoyl-ACP + NAD+  (cytosol)

43. 8-methyl-decanoyl-ACPmalonyl-[acyl-carrier-protein] C-acyltransferase (decarboxylating) (3OAS8M10), EC 2.3.1.41
   8-methyl-decanoyl-ACP + H+ + Malonyl-[acyl-carrier protein] → 10-methyl-3-oxo-dodecanoyl-ACP + acyl carrier protein + CO2  (cytosol)
   Genes: AMCSP15_RS05420 and AMCSP15_RS05395

44. 10-methyl-3-oxo-dodecanoyl-ACPNADP+ oxidoreductase (3OAR10M12), EC 1.1.1.100
   10-methyl-3-oxo-dodecanoyl-ACP + H+ + NADPH ⇌ 10-methyl-3-hydroxy-dodecanoyl-ACP + NADP+  (cytosol)
   Genes: AMCSP15_RS05415

45. 10-methyl-3-hydroxy-dodecanoyl-ACP hydro-lyase (3HAD10M12), EC 4.2.1.59
   10-methyl-3-hydroxy-dodecanoyl-ACP → 10-methyl-trans-dodec-2-enoyl-ACP + H2O  (cytosol)

46. 10mtddec2eACP[c][e]:nad[c]P+ oxidoreductase (A-specific) (EAR10M12), EC 1.3.1.10
   10-methyl-trans-dodec-2-enoyl-ACP + H+ + NADPH → 10-methyl-dodecanoyl-ACP + NADP+  (cytosol)

47. 10-methyl-dodecanoyl-ACPmalonyl-[acyl-carrier-protein] C-acyltransferase (decarboxylating) (3OAS10M12), EC 2.3.1.41
   10-methyl-dodecanoyl-ACP + H+ + Malonyl-[acyl-carrier protein] → 12-methyl-3-oxo-tetra-decanoyl-ACP + acyl carrier protein + CO2  (cytosol)
   Genes: AMCSP15_RS05395 and AMCSP15_RS05420

48. 12-methyl-3-oxo-tetra-decanoyl-ACPNADP+ oxidoreductase (3OAR12M14), EC 1.1.1.100
   12-methyl-3-oxo-tetra-decanoyl-ACP + H+ + NADPH ⇌ 12-methyl-3-hydroxy-tetra-decanoyl-ACP + NADP+  (cytosol)
   Genes: AMCSP15_RS05415

49. 12-methyl-3-hydroxy-tetra-decanoyl-ACP hydro-lyase (3HAD12M14), EC 4.2.1.59
   12-methyl-3-hydroxy-tetra-decanoyl-ACP → 12-methyl-trans-tetra-dec-2-enoyl-ACP + H2O  (cytosol)

50. 12-methyl-trans-tetra-dec-2-enoyl-ACPNAD+ oxidoreductase (A-specific) (EAR12M14x), EC 1.3.1.9
   12-methyl-trans-tetra-dec-2-enoyl-ACP + H+ + NADH → 12-methyl-tetra-decanoyl-ACP + NAD+  (cytosol)

51. 12-methyl-tetra-decanoyl-ACPmalonyl-[acyl-carrier-protein] C-acyltransferase (decarboxylating) (3OAS12M14), EC 2.3.1.41
   12-methyl-tetra-decanoyl-ACP + H+ + Malonyl-[acyl-carrier protein] → 14-methyl-3-oxo-hexa-decanoyl-ACP + acyl carrier protein + CO2  (cytosol)
   Genes: AMCSP15_RS05420 and AMCSP15_RS05395

52. 14-methyl-3-oxo-hexa-decanoyl-ACPNADP+ oxidoreductase (3OAR14M16), EC 1.1.1.100
   14-methyl-3-oxo-hexa-decanoyl-ACP + H+ + NADPH ⇌ 14-methyl-3-hydroxy-hexa-decanoyl-ACP + NADP+  (cytosol)
   Genes: AMCSP15_RS05415

53. 14-methyl-3-hydroxy-hexa-decanoyl-ACP hydro-lyase (3HAD14M16), EC 4.2.1.59
   14-methyl-3-hydroxy-hexa-decanoyl-ACP → 14-methyl-trans-hexa-dec-2-enoyl-ACP + H2O  (cytosol)

54. 14mtpalm2eACP[c][e]:nad[c]P+ oxidoreductase (A-specific) (EAR14M16), EC 1.3.1.10
   14-methyl-trans-hexa-dec-2-enoyl-ACP + H+ + NADPH → 14-methyl-hexa-decanoyl-ACP + NADP+  (cytosol)

55. 4-methyl-pentanoyl-ACPmalonyl-[acyl-carrier-protein] C-acyltransferase (decarboxylating) (3OAS4M5), EC 2.3.1.41
   4-methyl-pentanoyl-ACP + H+ + Malonyl-[acyl-carrier protein] → 6-methyl-3-oxo-heptanoyl-ACP + acyl carrier protein + CO2  (cytosol)
   Genes: AMCSP15_RS05395 and AMCSP15_RS05420

56. 6-methyl-3-oxo-heptanoyl-ACPNADP+ oxidoreductase (3OAR6M7), EC 1.1.1.100
   6-methyl-3-oxo-heptanoyl-ACP + H+ + NADPH ⇌ 6-methyl-3-hydroxy-heptanoyl-ACP + NADP+  (cytosol)
   Genes: AMCSP15_RS05415

57. 6-methyl-heptanoyl-ACPmalonyl-[acyl-carrier-protein] C-acyltransferase (decarboxylating) (3OAS6M7), EC 2.3.1.41
   6-methyl-heptanoyl-ACP + H+ + Malonyl-[acyl-carrier protein] → 8-methyl-3-oxo-nonanoyl-ACP + acyl carrier protein + CO2  (cytosol)
   Genes: AMCSP15_RS05395 and AMCSP15_RS05420

58. 8-methyl-3-oxo-nonanoyl-ACPNADP+ oxidoreductase (3OAR8M9), EC 1.1.1.100
   8-methyl-3-oxo-nonanoyl-ACP + H+ + NADPH ⇌ 8-methyl-3-hydroxy-nonanoyl-ACP + NADP+  (cytosol)
   Genes: AMCSP15_RS05415

59. 8-methyl-nonanoyl-ACPmalonyl-[acyl-carrier-protein] C-acyltransferase (decarboxylating) (3OAS8M9), EC 2.3.1.41
   8-methyl-nonanoyl-ACP + H+ + Malonyl-[acyl-carrier protein] → 10-methyl-3-oxo-undecanoyl-ACP + acyl carrier protein + CO2  (cytosol)
   Genes: AMCSP15_RS05420 and AMCSP15_RS05395

60. 10-methyl-3-oxo-undecanoyl-ACPNADP+ oxidoreductase (3OAR10M11), EC 1.1.1.100
   10-methyl-3-oxo-undecanoyl-ACP + H+ + NADPH ⇌ 10-methyl-3-hydroxy-undecanoyl-ACP + NADP+  (cytosol)
   Genes: AMCSP15_RS05415

61. beta-ketoacyl-ACP synthase (KAS14), EC 2.3.1.41
   Acetyl-ACP + H+ + Malonyl-[acyl-carrier protein] → acyl carrier protein + Acetoacetyl-ACP + CO2  (cytosol)
   Genes: AMCSP15_RS05420 and AMCSP15_RS05395

62. 3-oxoacyl-[acyl-carrier-protein] reductase (n-C4:0) (3OAR40), EC 1.1.1.100
   Acetoacetyl-ACP + H+ + NADPH ⇌ (3R)-3-Hydroxyacyl-[acyl-carrier protein] + NADP+  (cytosol)
   Genes: AMCSP15_RS05415

63. 3-hydroxyacyl-[acyl-carrier-protein] dehydratase (n-C4:0) (3HAD40), EC 4.2.1.59
   (3R)-3-Hydroxyacyl-[acyl-carrier protein] → But-2-enoyl-[acyl-carrier protein] + H2O  (cytosol)

64. enoyl-[acyl-carrier-protein] reductase (NADH) (n-C4:0) (EAR40x), EC 1.3.1.9
   But-2-enoyl-[acyl-carrier protein] + H+ + NADH → Butyryl-ACP (n-C4:0ACP) + NAD+  (cytosol)

65. 3-oxoacyl-[acyl-carrier-protein] synthase (n-C6:0) (3OAS60), EC 2.3.1.41
   Butyryl-ACP (n-C4:0ACP) + H+ + Malonyl-[acyl-carrier protein] → 3-Oxohexanoyl-[acyl-carrier protein] + acyl carrier protein + CO2  (cytosol)
   Genes: AMCSP15_RS05420 and AMCSP15_RS05395

66. 3-oxoacyl-[acyl-carrier-protein] reductase (n-C6:0) (3OAR60), EC 1.1.1.100
   3-Oxohexanoyl-[acyl-carrier protein] + H+ + NADPH ⇌ (R)-3-Hydroxyhexanoyl-[acyl-carrier protein] + NADP+  (cytosol)
   Genes: AMCSP15_RS05415

67. 3-hydroxyacyl-[acyl-carrier-protein] dehydratase (n-C6:0) (3HAD60), EC 4.2.1.59
   (R)-3-Hydroxyhexanoyl-[acyl-carrier protein] → H2O + trans-Hex-2-enoyl-[acyl-carrier protein]  (cytosol)

68. enoyl-[acyl-carrier-protein] reductase (NADH) (n-C6:0) (EAR60x), EC 1.3.1.9
   H+ + NADH + trans-Hex-2-enoyl-[acyl-carrier protein] → Hexanoyl-ACP (n-C6:0ACP) + NAD+  (cytosol)

69. 3-oxoacyl-[acyl-carrier-protein] synthase (n-C8:0) (3OAS80), EC 2.3.1.41
   H+ + Hexanoyl-ACP (n-C6:0ACP) + Malonyl-[acyl-carrier protein] → 3-Oxooctanoyl-[acyl-carrier protein] + acyl carrier protein + CO2  (cytosol)
   Genes: AMCSP15_RS05420 and AMCSP15_RS05395

70. 3-oxoacyl-[acyl-carrier-protein] reductase (n-C8:0) (3OAR80), EC 1.1.1.100
   3-Oxooctanoyl-[acyl-carrier protein] + H+ + NADPH ⇌ (R)-3-Hydroxyoctanoyl-[acyl-carrier protein] + NADP+  (cytosol)
   Genes: AMCSP15_RS05415

71. 3-hydroxyacyl-[acyl-carrier-protein] dehydratase (n-C8:0) (3HAD80), EC 4.2.1.59
   (R)-3-Hydroxyoctanoyl-[acyl-carrier protein] → H2O + trans-Oct-2-enoyl-[acyl-carrier protein]  (cytosol)

72. enoyl-[acyl-carrier-protein] reductase (NADH) (n-C8:0) (EAR80x), EC 1.3.1.9
   H+ + NADH + trans-Oct-2-enoyl-[acyl-carrier protein] → NAD+ + Octanoyl-ACP (n-C8:0ACP)  (cytosol)

73. 3-oxoacyl-[acyl-carrier-protein] synthase (n-C10:0) (3OAS100), EC 2.3.1.41
   H+ + Malonyl-[acyl-carrier protein] + Octanoyl-ACP (n-C8:0ACP) → 3-Oxodecanoyl-[acyl-carrier protein] + acyl carrier protein + CO2  (cytosol)
   Genes: AMCSP15_RS05420 and AMCSP15_RS05395

74. 3-oxoacyl-[acyl-carrier-protein] reductase (n-C10:0) (3OAR100), EC 1.1.1.100
   3-Oxodecanoyl-[acyl-carrier protein] + H+ + NADPH ⇌ (R)-3-Hydroxydecanoyl-[acyl-carrier protein] + NADP+  (cytosol)
   Genes: AMCSP15_RS05415

75. 3-hydroxyacyl-[acyl-carrier-protein] dehydratase (n-C10:0) (3HAD100), EC 4.2.1.59
   (R)-3-Hydroxydecanoyl-[acyl-carrier protein] → H2O + trans-Dec-2-enoyl-[acyl-carrier protein]  (cytosol)

76. enoyl-[acyl-carrier-protein] reductase (NADH) (n-C10:0) (EAR100x), EC 1.3.1.9
   H+ + NADH + trans-Dec-2-enoyl-[acyl-carrier protein] → Decanoyl-ACP (n-C10:0ACP) + NAD+  (cytosol)

77. 3-oxoacyl-[acyl-carrier-protein] synthase (n-C12:0) (3OAS120), EC 2.3.1.41
   Decanoyl-ACP (n-C10:0ACP) + H+ + Malonyl-[acyl-carrier protein] → 3-Oxododecanoyl-[acyl-carrier protein] + acyl carrier protein + CO2  (cytosol)
   Genes: AMCSP15_RS05395 and AMCSP15_RS05420

78. 3-oxoacyl-[acyl-carrier-protein] reductase (n-C12:0) (3OAR120), EC 1.1.1.100
   3-Oxododecanoyl-[acyl-carrier protein] + H+ + NADPH ⇌ (R)-3-Hydroxydodecanoyl-[acyl-carrier protein] + NADP+  (cytosol)
   Genes: AMCSP15_RS05415

79. 3-hydroxyacyl-[acyl-carrier-protein] dehydratase (n-C12:0) (3HAD120), EC 4.2.1.59
   (R)-3-Hydroxydodecanoyl-[acyl-carrier protein] → H2O + trans-Dodec-2-enoyl-[acyl-carrier protein]  (cytosol)

80. enoyl-[acyl-carrier-protein] reductase (NADH) (n-C12:0) (EAR120x), EC 1.3.1.9
   H+ + NADH + trans-Dodec-2-enoyl-[acyl-carrier protein] → Dodecanoyl-ACP (n-C12:0ACP) + NAD+  (cytosol)

81. 3-oxoacyl-[acyl-carrier-protein] synthase (n-C14:0) (3OAS140), EC 2.3.1.41
   Dodecanoyl-ACP (n-C12:0ACP) + H+ + Malonyl-[acyl-carrier protein] → 3-Oxotetradecanoyl-[acyl-carrier protein] + acyl carrier protein + CO2  (cytosol)
   Genes: AMCSP15_RS05420 and AMCSP15_RS05395

82. 3-oxoacyl-[acyl-carrier-protein] reductase (n-C14:0) (3OAR140), EC 1.1.1.100
   3-Oxotetradecanoyl-[acyl-carrier protein] + H+ + NADPH ⇌ (R)-3-Hydroxytetradecanoyl-[acyl-carrier protein] + NADP+  (cytosol)
   Genes: AMCSP15_RS05415

83. 3-hydroxyacyl-[acyl-carrier-protein] dehydratase (n-C14:0) (3HAD140), EC 4.2.1.59
   (R)-3-Hydroxytetradecanoyl-[acyl-carrier protein] → H2O + trans-Tetradec-2-enoyl-[acyl-carrier protein]  (cytosol)

84. enoyl-[acyl-carrier-protein] reductase (NADH) (n-C14:0) (EAR140x), EC 1.3.1.9
   H+ + NADH + trans-Tetradec-2-enoyl-[acyl-carrier protein] → Myristoyl-ACP (n-C14:0ACP) + NAD+  (cytosol)

85. 3-oxoacyl-[acyl-carrier-protein] synthase (n-C16:0) (3OAS160), EC 2.3.1.41
   H+ + Malonyl-[acyl-carrier protein] + Myristoyl-ACP (n-C14:0ACP) → 3-Oxohexadecanoyl-[acyl-carrier protein] + acyl carrier protein + CO2  (cytosol)
   Genes: AMCSP15_RS05420 and AMCSP15_RS05395

86. 3-oxoacyl-[acyl-carrier-protein] reductase (n-C16:0) (3OAR160), EC 1.1.1.100
   3-Oxohexadecanoyl-[acyl-carrier protein] + H+ + NADPH ⇌ R-3-hydroxypalmitoyl-[acyl-carrier protein] + NADP+  (cytosol)
   Genes: AMCSP15_RS05415

87. 3-hydroxyacyl-[acyl-carrier-protein] dehydratase (n-C16:0) (3HAD160), EC 4.2.1.59
   R-3-hydroxypalmitoyl-[acyl-carrier protein] → H2O + trans-Hexadec-2-enoyl-[acyl-carrier protein]  (cytosol)

88. enoyl-[acyl-carrier-protein] reductase (NADH) (n-C16:0) (EAR160x), EC 1.3.1.9
   H+ + NADH + trans-Hexadec-2-enoyl-[acyl-carrier protein] → NAD+ + Palmitoyl-ACP (n-C16:0ACP)  (cytosol)

89. 3-oxoacyl-[acyl-carrier-protein] synthase (n-C18:0) (3OAS180), EC 2.3.1.41
   H+ + Malonyl-[acyl-carrier protein] + Palmitoyl-ACP (n-C16:0ACP) → 3-Oxooctadecanoyl-[acyl-carrier protein] + acyl carrier protein + CO2  (cytosol)
   Genes: AMCSP15_RS05395 and AMCSP15_RS05420

90. 3-oxoacyl-[acyl-carrier-protein] reductase (n-C18:0) (3OAR180), EC 1.1.1.100
   3-Oxooctadecanoyl-[acyl-carrier protein] + H+ + NADPH ⇌ (R)-3-Hydroxyoctadecanoyl-[acyl-carrier protein] + NADP+  (cytosol)
   Genes: AMCSP15_RS05415

91. 3-hydroxyacyl-[acyl-carrier-protein] dehydratase (n-C18:0) (3HAD180), EC 4.2.1.59
   (R)-3-Hydroxyoctadecanoyl-[acyl-carrier protein] → H2O + trans-octadec-2-enoyl-[acyl-carrier protein]  (cytosol)

92. enoyl-[acyl-carrier-protein] reductase (NADH) (n-C18:0) (EAR180x), EC 1.3.1.9
   H+ + NADH + trans-octadec-2-enoyl-[acyl-carrier protein] → NAD+ + Octadecanoyl-ACP (n-C18:0ACP)  (cytosol)